Model_iJN678 (Doeme/ISB18): Pantothenate and CoA biosynthesis
Organism: Synechocystis sp. PCC 6803
9 reactions and 8 genes.

1. 3-methyl-2-oxobutanoate hydroxymethyltransferase, EC 2.1.2.11
   H2O + 3-Methyl-2-oxobutanoate + 5,10-Methylenetetrahydrofolate => 5,6,7,8-Tetrahydrofolate + 2-Dehydropantoate  (cytosol)
   Genes: slr0526

2. 2-dehydropantoate 2-reductase, EC 1.1.1.169
   H+ + NADPH + 2-Dehydropantoate => NADP+ + (R)-Pantoate  (cytosol)

3. Pantothenate synthase, EC 6.3.2.1
   ATP + beta-Alanine + (R)-Pantoate => H+ + Diphosphate + AMP + (R)-Pantothenate  (cytosol)
   Genes: sll1249

4. Pantothenate kinase, EC 2.7.1.33
   ATP + (R)-Pantothenate => ADP + H+ + D-4'-Phosphopantothenate  (cytosol)
   Genes: slr0812

5. Phosphopantothenate-cysteine ligase, EC 6.3.2.5
   CTP + L-Cysteine + D-4'-Phosphopantothenate => H+ + Phosphate + CDP + N-((R)-4-Phosphopantothenoyl)-L-cysteine  (cytosol)
   Genes: sll0250

6. Phosphopantothenoylcysteine decarboxylase, EC 4.1.1.36
   H+ + N-((R)-4-Phosphopantothenoyl)-L-cysteine => CO2 + Pantetheine 4'-phosphate  (cytosol)
   Genes: sll0250

7. PTPAT, EC 2.7.7.3
   ATP + H+ + Pantetheine 4'-phosphate <=> Diphosphate + Dephospho-CoA  (cytosol)
   Genes: slr0847

8. Dephospho-CoA kinase, EC 2.7.1.24
   ATP + Dephospho-CoA => ADP + H+ + CoA  (cytosol)
   Genes: slr0553

9. NAD kinase, EC 2.7.1.23
   ATP + NAD+ => ADP + H+ + NADP+  (cytosol)
   Genes: (sll1415) or (slr0400)

Genes: slr0553, slr0526, sll1415, slr0400, sll1249, slr0812, sll0250, slr0847